A KEGG organism pathway
Organism: Halopseudomonas phragmitis (Prokaryotes > Bacteria > other Gammaproteobacteria > Halopseudomonas)
Projected from a reference pathway through KEGG orthologs, so not all of it need apply to this organism.
Only part of this genome's gene assignments is listed here.

Reaction sequence 1 (genes listed for only part of it):
1) Palmitoyl-CoA => trans-Hexadec-2-enoyl-CoA. Palmitoyl-CoA + FAD <=> trans-Hexadec-2-enoyl-CoA + FADH2 (R01279, EC 1.3.99.-). Catalysed by acyl-CoA dehydrogenase: fadE (BVH74_11580).
2) trans-Hexadec-2-enoyl-CoA <=> (S)-3-Hydroxyhexadecanoyl-CoA. (S)-3-Hydroxyhexadecanoyl-CoA <=> trans-Hexadec-2-enoyl-CoA + H2O (R04738, EC 4.2.1.17). Catalysed by enoyl-CoA hydratase: BVH74_17895.
3) (S)-3-Hydroxyhexadecanoyl-CoA <=> 3-Oxopalmitoyl-CoA. Reaction R04737.
4) 3-Oxopalmitoyl-CoA <=> Tetradecanoyl-CoA + Acetyl-CoA. Tetradecanoyl-CoA + Acetyl-CoA <=> CoA + 3-Oxopalmitoyl-CoA (R03991, EC 2.3.1.16). Catalysed by acetyl-CoA acyltransferase: BVH74_12895.
5) Tetradecanoyl-CoA => trans-Tetradec-2-enoyl-CoA. Tetradecanoyl-CoA + FAD <=> trans-Tetradec-2-enoyl-CoA + FADH2 (R03990, EC 1.3.99.-). Catalysed by acyl-CoA dehydrogenase: fadE.
6) trans-Tetradec-2-enoyl-CoA <=> (S)-3-Hydroxytetradecanoyl-CoA. (S)-3-Hydroxytetradecanoyl-CoA <=> trans-Tetradec-2-enoyl-CoA + H2O (R04740, EC 4.2.1.17). Catalysed by enoyl-CoA hydratase: BVH74_17895.
7) (S)-3-Hydroxytetradecanoyl-CoA <=> 3-Oxotetradecanoyl-CoA. Reaction R04739.
8) 3-Oxotetradecanoyl-CoA <=> Lauroyl-CoA + Acetyl-CoA. Lauroyl-CoA + Acetyl-CoA <=> CoA + 3-Oxotetradecanoyl-CoA (R03858, EC 2.3.1.16). Catalysed by acetyl-CoA acyltransferase: BVH74_12895.
9) Lauroyl-CoA => 2-trans-Dodecenoyl-CoA. Lauroyl-CoA + FAD <=> 2-trans-Dodecenoyl-CoA + FADH2 (R03857, EC 1.3.99.-). Catalysed by acyl-CoA dehydrogenase: fadE.
10) 2-trans-Dodecenoyl-CoA <=> (S)-3-Hydroxydodecanoyl-CoA. (S)-3-Hydroxydodecanoyl-CoA <=> 2-trans-Dodecenoyl-CoA + H2O (R04170, EC 4.2.1.17). Catalysed by enoyl-CoA hydratase: BVH74_17895.
11) (S)-3-Hydroxydodecanoyl-CoA <=> 3-Oxododecanoyl-CoA. Reaction R04741.
12) 3-Oxododecanoyl-CoA <=> Decanoyl-CoA + Acetyl-CoA. Decanoyl-CoA + Acetyl-CoA <=> CoA + 3-Oxododecanoyl-CoA (R04742, EC 2.3.1.16). Catalysed by acetyl-CoA acyltransferase: BVH74_12895.
13) Decanoyl-CoA => trans-Dec-2-enoyl-CoA. Decanoyl-CoA + FAD <=> trans-Dec-2-enoyl-CoA + FADH2 (R04754, EC 1.3.99.-). Catalysed by acyl-CoA dehydrogenase: fadE.
14) trans-Dec-2-enoyl-CoA <=> (S)-Hydroxydecanoyl-CoA. (S)-Hydroxydecanoyl-CoA <=> trans-Dec-2-enoyl-CoA + H2O (R04744, EC 4.2.1.17). Catalysed by enoyl-CoA hydratase: BVH74_17895.
15) (S)-Hydroxydecanoyl-CoA <=> 3-Oxodecanoyl-CoA. Reaction R04743.
16) 3-Oxodecanoyl-CoA <=> Octanoyl-CoA + Acetyl-CoA. Octanoyl-CoA + Acetyl-CoA <=> CoA + 3-Oxodecanoyl-CoA (R03778, EC 2.3.1.16). Catalysed by acetyl-CoA acyltransferase: BVH74_12895.
17) Octanoyl-CoA => trans-Oct-2-enoyl-CoA. Octanoyl-CoA + FAD <=> trans-Oct-2-enoyl-CoA + FADH2 (R03777, EC 1.3.99.-). Catalysed by acyl-CoA dehydrogenase: fadE.
18) trans-Oct-2-enoyl-CoA <=> (S)-3-Hydroxyoctanoyl-CoA. (S)-3-Hydroxyoctanoyl-CoA <=> trans-Oct-2-enoyl-CoA + H2O (R04746, EC 4.2.1.17). Catalysed by enoyl-CoA hydratase: BVH74_17895.
19) (S)-3-Hydroxyoctanoyl-CoA <=> 3-Oxooctanoyl-CoA. Reaction R04745.
20) 3-Oxooctanoyl-CoA <=> Hexanoyl-CoA + Acetyl-CoA. Hexanoyl-CoA + Acetyl-CoA <=> CoA + 3-Oxooctanoyl-CoA (R04747, EC 2.3.1.16). Catalysed by acetyl-CoA acyltransferase: BVH74_12895.
21) Hexanoyl-CoA => trans-Hex-2-enoyl-CoA. Hexanoyl-CoA + FAD <=> trans-Hex-2-enoyl-CoA + FADH2 (R04751, EC 1.3.99.-). Catalysed by acyl-CoA dehydrogenase: fadE.
22) trans-Hex-2-enoyl-CoA <=> (S)-Hydroxyhexanoyl-CoA. (S)-Hydroxyhexanoyl-CoA <=> trans-Hex-2-enoyl-CoA + H2O (R04749, EC 4.2.1.17). Catalysed by enoyl-CoA hydratase: BVH74_17895.
23) (S)-Hydroxyhexanoyl-CoA <=> 3-Oxohexanoyl-CoA. Reaction R04748.
24) 3-Oxohexanoyl-CoA <=> Butanoyl-CoA + Acetyl-CoA. Acetyl-CoA + Butanoyl-CoA <=> CoA + 3-Oxohexanoyl-CoA (R01177, EC 2.3.1.16, 2.3.1.9). Catalysed by acetyl-CoA C-acetyltransferase: BVH74_01995, BVH74_07915, BVH74_10995, BVH74_17605, BVH74_17635; acetyl-CoA acyltransferase: BVH74_12895.
25) Butanoyl-CoA <=> Crotonoyl-CoA. Butanoyl-CoA + FAD <=> FADH2 + Crotonoyl-CoA (R01175, EC 1.3.99.-). Catalysed by acyl-CoA dehydrogenase: fadE.
26) Crotonoyl-CoA <=> (S)-3-Hydroxybutanoyl-CoA. (S)-3-Hydroxybutanoyl-CoA <=> Crotonoyl-CoA + H2O (R03026, EC 4.2.1.17). Catalysed by enoyl-CoA hydratase: BVH74_17895.
27) (S)-3-Hydroxybutanoyl-CoA <=> Acetoacetyl-CoA. Reaction R01975.
28) Acetoacetyl-CoA <=> Acetyl-CoA. 2 Acetyl-CoA <=> CoA + Acetoacetyl-CoA (R00238, EC 2.3.1.16, 2.3.1.9). Catalysed by acetyl-CoA C-acetyltransferase: BVH74_01995, BVH74_07915, BVH74_10995, BVH74_17605, BVH74_17635; acetyl-CoA acyltransferase: BVH74_12895.

Further reactions:
  Acetoacetyl-[acp] => (3R)-3-Hydroxybutanoyl-[acyl-carrier protein]. (3R)-3-Hydroxybutanoyl-[acyl-carrier protein] + NADP+ <=> Acetoacetyl-[acp] + NADPH + H+ (R04533, EC 1.1.1.100). Catalysed by 3-oxoacyl-[acyl-carrier protein] reductase: BVH74_04410, fabG (BVH74_13130), BVH74_16415, BVH74_17615, BVH74_17735.
  3-Oxohexanoyl-[acp] => (3R)-3-Hydroxyhexanoyl-[acyl-carrier protein]. (3R)-3-Hydroxyhexanoyl-[acyl-carrier protein] + NADP+ <=> 3-Oxohexanoyl-[acp] + NADPH + H+ (R04953, EC 1.1.1.100). Catalysed by 3-oxoacyl-[acyl-carrier protein] reductase: BVH74_04410, fabG, BVH74_16415, BVH74_17615, BVH74_17735.
  3-Oxooctanoyl-[acp] => (3R)-3-Hydroxyoctanoyl-[acyl-carrier protein]. (3R)-3-Hydroxyoctanoyl-[acyl-carrier protein] + NADP+ <=> 3-Oxooctanoyl-[acp] + NADPH + H+ (R04536, EC 1.1.1.100). Catalysed by 3-oxoacyl-[acyl-carrier protein] reductase: BVH74_04410, fabG, BVH74_16415, BVH74_17615, BVH74_17735.
  3-Oxodecanoyl-[acp] => (3R)-3-Hydroxydecanoyl-[acyl-carrier protein]. (3R)-3-Hydroxydecanoyl-[acyl-carrier protein] + NADP+ <=> 3-Oxodecanoyl-[acp] + NADPH (R04534, EC 1.1.1.100). Catalysed by 3-oxoacyl-[acyl-carrier protein] reductase: BVH74_04410, fabG, BVH74_16415, BVH74_17615, BVH74_17735.
  3-Oxododecanoyl-[acp] => (3R)-3-Hydroxydodecanoyl-[acyl-carrier protein]. (3R)-3-Hydroxydodecanoyl-[acyl-carrier protein] + NADP+ <=> 3-Oxododecanoyl-[acp] + NADPH + H+ (R04964, EC 1.1.1.100). Catalysed by 3-oxoacyl-[acyl-carrier protein] reductase: BVH74_04410, fabG, BVH74_16415, BVH74_17615, BVH74_17735.
  3-Oxotetradecanoyl-[acp] => (3R)-3-Hydroxytetradecanoyl-[acyl-carrier protein]. (3R)-3-Hydroxytetradecanoyl-[acyl-carrier protein] + NADP+ <=> 3-Oxotetradecanoyl-[acp] + NADPH + H+ (R04566, EC 1.1.1.100). Catalysed by 3-oxoacyl-[acyl-carrier protein] reductase: BVH74_04410, fabG, BVH74_16415, BVH74_17615, BVH74_17735.
  3-Oxohexadecanoyl-[acp] => (3R)-3-Hydroxypalmitoyl-[acyl-carrier protein]. (3R)-3-Hydroxypalmitoyl-[acyl-carrier protein] + NADP+ <=> 3-Oxohexadecanoyl-[acp] + NADPH + H+ (R04543, EC 1.1.1.100). Catalysed by 3-oxoacyl-[acyl-carrier protein] reductase: BVH74_04410, fabG, BVH74_16415, BVH74_17615, BVH74_17735.
  Hexadecanoic acid => Palmitoyl-CoA. ATP + Hexadecanoic acid + CoA <=> AMP + Palmitoyl-CoA + Diphosphate (R01280, EC 6.2.1.3). Catalysed by long-chain-fatty-acid---CoA ligase: BVH74_03190, BVH74_14525.
  3-Oxostearoyl-[acp] => (3R)-3-Hydroxyoctadecanoyl-[acyl-carrier protein]. 3-Oxostearoyl-[acp] + NADPH + H+ <=> (3R)-3-Hydroxyoctadecanoyl-[acyl-carrier protein] + NADP+ (R07763, EC 1.1.1.100). Catalysed by 3-oxoacyl-[acyl-carrier protein] reductase: BVH74_04410, fabG, BVH74_16415, BVH74_17615, BVH74_17735.

The pathway described above: Fatty acid metabolism - Halopseudomonas phragmitis
KEGG pathway ppha01212
Class: Pathway map

Modules complete in this genome:
  beta-Oxidation, acyl-CoA synthesis (M00086)
  Fatty acid biosynthesis, elongation (M00083)
  beta-Oxidation (M00087)
